Methionine and cysteine metabolism in Stenotrophomonas rhizophila PCA13
Subsystem of AGORA 1.03 Stenotrophomonas rhizophila PCA13, a genome-scale metabolic model of Stenotrophomonas rhizophila PCA13. It holds 27 reactions and 22 genes.

1. Methyltransferase (5MTHCYST)
   5 Methyltetrahydropteroyltri L glutamate + S-Adenosyl-L-homocysteine + H+ ⇌ S-Adenosyl-L-methionine + Tetrahydropteroyltri L glutamate  (cytosol)
   Genes: g.245260.CDS.3070

2. Adenosylhomocysteinase (AHC)
   S-Adenosyl-L-homocysteine + H2O ⇌ Adenosine + L-homocysteine  (cytosol)
   Genes: (g.245260.CDS.2539 or g.245260.CDS.3894) or g.245260.CDS.3752

3. O-Acetyl-L-homoserine acetate-lyase (AHSERL3)
   O-Acetyl-L-homoserine + Reduced thioredoxin + thiosulfate(2-) ⇌ acetate + H+ + L-homocysteine + Sulfite + Oxidized thioredoxin  (cytosol)
   Genes: g.245260.CDS.156

4. cysteine synthase (Thiosulfate) (CYSS3r)
   O-Acetyl-L-serine + Reduced thioredoxin + thiosulfate(2-) ⇌ acetate + L-cysteine + H+ + Sulfite + Oxidized thioredoxin  (cytosol)
   Genes: g.245260.CDS.276

5. Cysteine Desulfhydrase (CYSDS), EC 4.4.1.1, 4.4.1.28, 4.4.1.8
   L-cysteine + H2O → Hydrogen sulfide + Ammonium + pyruvate  (cytosol)
   Genes: g.245260.CDS.3650

6. O-acetylhomoserine (thiol)-lyase (AHSERL2), EC 2.5.1.49
   O-Acetyl-L-homoserine + Hydrogen sulfide → acetate + H+ + L-homocysteine  (cytosol)
   Genes: g.245260.CDS.156

7. Cystathionine Beta-Synthase (CYSTS), EC 4.2.1.22
   L-homocysteine + L-serine → L-cystathionine + H2O  (cytosol)
   Genes: g.245260.CDS.3540 or g.245260.CDS.3540

8. Cystathionine G-Lyase (CYSTGL), EC 4.4.1.1
   L-cystathionine + H2O → 2-Oxobutanoate + L-cysteine + Ammonium  (cytosol)
   Genes: g.245260.CDS.3650

9. O-succinylhomoserine lyase (elimination), reversible (SHSL4r), EC 2.5.1.48, 4.2.99.9, 4.3.1
   H2O + O-Succinyl-L-homoserine ⇌ 2-Oxobutanoate + H+ + Ammonium + Succinate  (cytosol)
   Genes: g.245260.CDS.1181

10. O-succinylhomoserine lyase reversible (SHSL1r)
   L-cysteine + O-Succinyl-L-homoserine ⇌ L-cystathionine + H+ + Succinate  (cytosol)
   Genes: g.245260.CDS.1181

11. O-Acetyl-L-homoserine succinate-lyase (adding cysteine) (METB1), EC 2.5.1.48
   O-Acetyl-L-homoserine + L-cysteine → acetate + L-cystathionine + H+  (cytosol)
   Genes: g.245260.CDS.1181

12. Methionine Synthase (METS), EC 2.1.1.13
   5-Methyltetrahydrofolate + L-homocysteine → H+ + L-methionine + 5,6,7,8-Tetrahydrofolate  (cytosol)
   Genes: g.245260.CDS.1856 or g.245260.CDS.1955

13. Methionine Adenosyltransferase (METAT), EC 2.5.1.6
   ATP + H2O + L-methionine → S-Adenosyl-L-methionine + phosphate + Diphosphate  (cytosol)
   Genes: g.245260.CDS.3185

14. 5 methyltetrahydropteroyltriglutamate homocysteine S methyltransferase (MTHPTGHM)
   5 Methyltetrahydropteroyltri L glutamate + L-homocysteine → L-methionine + Tetrahydropteroyltri L glutamate  (cytosol)
   Genes: g.245260.CDS.3070

15. cysteine synthase (CYSS), EC 2.5.1.47, 2.5.1.65
   O-Acetyl-L-serine + Hydrogen sulfide → acetate + L-cysteine + H+  (cytosol)
   Genes: g.245260.CDS.276 or g.245260.CDS.183

16. O-succinylhomoserine lyase (H2S), irreversible (SHSL2), EC 2.5.1.-, 2.5.1.48
   Hydrogen sulfide + O-Succinyl-L-homoserine → H+ + L-homocysteine + Succinate  (cytosol)
   Genes: g.245260.CDS.156

17. sulfite reductase (NADPH2) (SULR), EC 1.8.1.2
   3 H2O + Hydrogen sulfide + 3 NADP+ ⇌ 5 H+ + 3 NADPH + Sulfite  (cytosol)
   Genes: g.245260.CDS.1126 and unknown gene

18. 2-Hydroxy-3-keto-5-methylthiopentenyl-1-phosphate isomerase (HKMPPI)
   2-Hydroxy-3-keto-5-methylthiopentenyl-1-phosphate → 2,3-diketo-5-methylthio-1-phosphopentane  (cytosol)
   Genes: g.245260.CDS.2739

19. Acireductone Synthase (Homo Sapiens) (DKMPPD3)
   2,3-diketo-5-methylthio-1-phosphopentane + H2O → 1,2-Dihydroxy-5-(methylthio)pent-1-en-3-one + H+ + phosphate  (cytosol)
   Genes: g.245260.CDS.2739

20. Acireductone Dixoygenase 1 (Homo Sapiens) (DKMPPD2)
   1,2-Dihydroxy-5-(methylthio)pent-1-en-3-one + O2 → 2-keto-4-methylthiobutyrate + Formate + H+  (cytosol)
   Genes: g.245260.CDS.2088

21. homoserine O-trans-acetylase (HSERTA), EC 2.3.1.31
   Acetyl-CoA + L-homoserine ⇌ O-Acetyl-L-homoserine + CoA  (cytosol)
   Genes: g.245260.CDS.1770 or g.245260.CDS.1346

22. homoserine O-succinyltransferase (HSST), EC 2.3.1.46
   L-homoserine + Succinyl-CoA → CoA + O-Succinyl-L-homoserine  (cytosol)
   Genes: g.245260.CDS.268

23. 3-Mercaptolactate:NAD+ Oxidoreductase (MCLOR)
   3-Mercaptolactate + NAD+ ⇌ H+ + 3-mercaptopyruvate + NADH  (cytosol)
   Genes: g.245260.CDS.1296

24. 3-Mercaptopyruvate Sulfurtransferase (MCPST), EC 2.8.1.2
   hydrogen cyanide + 3-mercaptopyruvate → H+ + pyruvate + thiocyanate  (cytosol)
   Genes: g.245260.CDS.179

25. ribosylhomocysteinase (RHC)
   H2O + S-Ribosyl-L-homocysteine → L-homocysteine + D-ribose  (cytosol)

26. S-ribosylhomocysteine cleavage enzyme (RHCCE), EC 4.4.1.21
   S-Ribosyl-L-homocysteine → 4,5-dihydroxy-2,3-pentanedione + L-homocysteine  (cytosol)

27. L-Serine Ammonia-Lyase Ec:4.3.1.17 (r0060)
   L-serine → Ammonium + pyruvate  (cytosol)
   Genes: g.245260.CDS.1257